A KEGG organism pathway
Organism: Nostocales cyanobacterium HT-58-2 (Prokaryotes > Bacteria > Cyanobacteriota > unclassified Nostocales) (part 1 of 3)
Projected from a reference pathway through KEGG orthologs, so not all of it need apply to this organism.

Reaction sequence 1
1. Phytyl diphosphate + Homogentisate <=> 2-Methyl-6-phytylquinol. Phytyl diphosphate + Homogentisate <=> 2-Methyl-6-phytylquinol + Diphosphate + CO2 (R07500, EC 2.5.1.115). Catalysed by homogentisate phytyltransferase / homogentisate geranylgeranyltransferase: BZZ01_25560.
2. 2-Methyl-6-phytylquinol <=> 2,3-Dimethyl-5-phytylquinol. 2-Methyl-6-phytylquinol + S-Adenosyl-L-methionine <=> 2,3-Dimethyl-5-phytylquinol + S-Adenosyl-L-homocysteine (R07501, EC 2.1.1.295). Catalysed by MPBQ/MSBQ methyltransferase: BZZ01_23585.
3. 2,3-Dimethyl-5-phytylquinol <=> gamma-Tocopherol (R07502, EC 5.5.1.24). Catalysed by tocopherol cyclase: BZZ01_27980.
4. gamma-Tocopherol <=> alpha-Tocopherol. S-Adenosyl-L-methionine + gamma-Tocopherol <=> S-Adenosyl-L-homocysteine + alpha-Tocopherol (R07236, EC 2.1.1.95). Catalysed by tocopherol O-methyltransferase: BZZ01_25555.
5. From the product of step 1: 2-Methyl-6-phytylquinol <=> delta-Tocopherol (R07503, EC 5.5.1.24). Catalysed by tocopherol cyclase: BZZ01_27980.
6. delta-Tocopherol <=> beta-Tocopherol. delta-Tocopherol + S-Adenosyl-L-methionine <=> beta-Tocopherol + S-Adenosyl-L-homocysteine (R07504, EC 2.1.1.95). Catalysed by tocopherol O-methyltransferase: BZZ01_25555.
7. From the substrate of step 1: Geranylgeranyl diphosphate + Homogentisate <=> 6-Geranylgeranyl-2-methylbenzene-1,4-diol. Geranylgeranyl diphosphate + Homogentisate <=> Diphosphate + 6-Geranylgeranyl-2-methylbenzene-1,4-diol + CO2 (R10708, EC 2.5.1.116). Catalysed by homogentisate phytyltransferase / homogentisate geranylgeranyltransferase: BZZ01_25560.
8. 6-Geranylgeranyl-2-methylbenzene-1,4-diol <=> 6-Geranylgeranyl-2,3-dimethylbenzene-1,4-diol. S-Adenosyl-L-methionine + 6-Geranylgeranyl-2-methylbenzene-1,4-diol <=> S-Adenosyl-L-homocysteine + 6-Geranylgeranyl-2,3-dimethylbenzene-1,4-diol (R10710, EC 2.1.1.295). Catalysed by MPBQ/MSBQ methyltransferase: BZZ01_23585.
9. 6-Geranylgeranyl-2,3-dimethylbenzene-1,4-diol <=> gamma-Tocotrienol. gamma-Tocotrienol <=> 6-Geranylgeranyl-2,3-dimethylbenzene-1,4-diol (R10624, EC 5.5.1.24). Catalysed by tocopherol cyclase: BZZ01_27980.
10. gamma-Tocotrienol <=> alpha-Tocotrienol. S-Adenosyl-L-methionine + gamma-Tocotrienol <=> S-Adenosyl-L-homocysteine + alpha-Tocotrienol (R10491, EC 2.1.1.95). Catalysed by tocopherol O-methyltransferase: BZZ01_25555.
11. From the product of step 7: 6-Geranylgeranyl-2-methylbenzene-1,4-diol <=> delta-Tocotrienol. delta-Tocotrienol <=> 6-Geranylgeranyl-2-methylbenzene-1,4-diol (R10623, EC 5.5.1.24). Catalysed by tocopherol cyclase: BZZ01_27980.
12. delta-Tocotrienol <=> beta-Tocotrienol. S-Adenosyl-L-methionine + delta-Tocotrienol <=> S-Adenosyl-L-homocysteine + beta-Tocotrienol (R10492, EC 2.1.1.95). Catalysed by tocopherol O-methyltransferase: BZZ01_25555.

Reaction sequence 2 (genes listed for only part of it)
1. Geranylgeranyl diphosphate <=> Prephytoene diphosphate. 2 Geranylgeranyl diphosphate <=> Diphosphate + Prephytoene diphosphate (R02065, EC 2.5.1.32). Catalysed by 15-cis-phytoene synthase: BZZ01_24130.
2. Prephytoene diphosphate <=> 15-cis-Phytoene. Prephytoene diphosphate <=> Diphosphate + 15-cis-Phytoene (R04218, EC 2.5.1.32). Catalysed by 15-cis-phytoene synthase: BZZ01_24130.
3. 15-cis-Phytoene <=> 15,9'-dicis-Phytofluene. 15-cis-Phytoene + Plastoquinone <=> 15,9'-dicis-Phytofluene + Plastoquinol (R09653, EC 1.3.5.5). Catalysed by 15-cis-phytoene desaturase: BZZ01_24125.
4. 15,9'-dicis-Phytofluene <=> 9,15,9'-tricis-zeta-Carotene. 15,9'-dicis-Phytofluene + Plastoquinone <=> 9,15,9'-tricis-zeta-Carotene + Plastoquinol (R09654, EC 1.3.5.5). Catalysed by 15-cis-phytoene desaturase: BZZ01_24125.
5. 9,15,9'-tricis-zeta-Carotene <=> 9,9'-dicis-zeta-Carotene (R09655, EC 5.2.1.12). Catalysed by zeta-carotene isomerase: BZZ01_28910.
6. 9,9'-dicis-zeta-Carotene <=> 7,9,9'-tricis-Neurosporene. 9,9'-dicis-zeta-Carotene + Quinone <=> 7,9,9'-tricis-Neurosporene + Hydroquinone (R09656, EC 1.3.5.6). Catalysed by zeta-carotene desaturase: BZZ01_28110.
7. 7,9,9'-tricis-Neurosporene <=> 7,9,7',9'-tetracis-Lycopene. 7,9,9'-tricis-Neurosporene + Quinone <=> 7,9,7',9'-tetracis-Lycopene + Hydroquinone (R09658, EC 1.3.5.6). Catalysed by zeta-carotene desaturase: BZZ01_28110.
8. 7,9,7',9'-tetracis-Lycopene <=> Lycopene (R07512, EC 5.2.1.13). Catalysed by prolycopene isomerase: BZZ01_22445.
9. From the product of step 2: 15-cis-Phytoene <=> all-trans-Phytofluene. Reaction R09692. No gene is listed for this step.
10. all-trans-Phytofluene <=> all-trans-zeta-Carotene. all-trans-Phytofluene + Acceptor <=> all-trans-zeta-Carotene + Reduced acceptor (R04787, EC 1.3.5.5). Catalysed by 15-cis-phytoene desaturase: BZZ01_24125.
11. all-trans-zeta-Carotene <=> all-trans-Neurosporene. all-trans-zeta-Carotene + Reduced acceptor + Oxygen <=> all-trans-Neurosporene + 2 H2O + Acceptor (R04798, EC 1.3.5.6). Catalysed by zeta-carotene desaturase: BZZ01_28110.
12. all-trans-Neurosporene <=> Lycopene. all-trans-Neurosporene + Reduced acceptor + Oxygen <=> Lycopene + Acceptor + 2 H2O (R04800, EC 1.3.5.6). Catalysed by zeta-carotene desaturase: BZZ01_28110.

Reaction sequence 3
1. Pyruvate <=> (S)-2-Acetolactate. (S)-2-Acetolactate + CO2 <=> 2 Pyruvate (R00226, EC 2.2.1.6). Catalysed by acetolactate synthase I/II/III large subunit: BZZ01_00415, BZZ01_19110, BZZ01_19320; acetolactate synthase I/III small subunit: BZZ01_31635.
2. (S)-2-Acetolactate <=> 3-Hydroxy-3-methyl-2-oxobutanoic acid (R05071, EC 1.1.1.86). Catalysed by ketol-acid reductoisomerase: BZZ01_17035, BZZ01_30795.
3. 3-Hydroxy-3-methyl-2-oxobutanoic acid <=> (R)-2,3-Dihydroxy-3-methylbutanoate. (R)-2,3-Dihydroxy-3-methylbutanoate + NADP+ <=> 3-Hydroxy-3-methyl-2-oxobutanoic acid + NADPH + H+ (R04440, EC 1.1.1.86). Catalysed by ketol-acid reductoisomerase: BZZ01_17035, BZZ01_30795.
* Alternative to steps 2-3: (S)-2-Acetolactate => (R)-2,3-Dihydroxy-3-methylbutanoate. (R)-2,3-Dihydroxy-3-methylbutanoate + NADP+ <=> (S)-2-Acetolactate + NADPH + H+ (R04439, EC 1.1.1.86). Catalysed by ketol-acid reductoisomerase: BZZ01_17035, BZZ01_30795.
4. (R)-2,3-Dihydroxy-3-methylbutanoate <=> 3-Methyl-2-oxobutanoic acid. (R)-2,3-Dihydroxy-3-methylbutanoate <=> 3-Methyl-2-oxobutanoic acid + H2O (R04441, EC 4.2.1.9). Catalysed by dihydroxy-acid dehydratase: BZZ01_08875, BZZ01_21960.
5. 3-Methyl-2-oxobutanoic acid <=> L-Valine. L-Valine + 2-Oxoglutarate <=> 3-Methyl-2-oxobutanoic acid + L-Glutamate (R01214, EC 2.6.1.42). Catalysed by branched-chain amino acid aminotransferase: BZZ01_09785, BZZ01_14150.
6. New starting compound: 2-Oxobutanoate <=> (S)-2-Aceto-2-hydroxybutanoate. Pyruvate + 2-Oxobutanoate <=> (S)-2-Aceto-2-hydroxybutanoate + CO2 (R08648, EC 2.2.1.6). Catalysed by acetolactate synthase I/II/III large subunit: BZZ01_00415, BZZ01_19110, BZZ01_19320; acetolactate synthase I/III small subunit: BZZ01_31635.
7. (S)-2-Aceto-2-hydroxybutanoate <=> (R)-3-Hydroxy-3-methyl-2-oxopentanoate (R05069, EC 1.1.1.86). Catalysed by ketol-acid reductoisomerase: BZZ01_17035, BZZ01_30795.
8. (R)-3-Hydroxy-3-methyl-2-oxopentanoate <=> (R)-2,3-Dihydroxy-3-methylpentanoate. (R)-2,3-Dihydroxy-3-methylpentanoate + NADP+ <=> (R)-3-Hydroxy-3-methyl-2-oxopentanoate + NADPH + H+ (R05068, EC 1.1.1.86). Catalysed by ketol-acid reductoisomerase: BZZ01_17035, BZZ01_30795.
9. (R)-2,3-Dihydroxy-3-methylpentanoate <=> (S)-3-Methyl-2-oxopentanoic acid. (R)-2,3-Dihydroxy-3-methylpentanoate <=> (S)-3-Methyl-2-oxopentanoic acid + H2O (R05070, EC 4.2.1.9). Catalysed by dihydroxy-acid dehydratase: BZZ01_08875, BZZ01_21960.
10. (S)-3-Methyl-2-oxopentanoic acid <=> L-Isoleucine. L-Isoleucine + 2-Oxoglutarate <=> (S)-3-Methyl-2-oxopentanoic acid + L-Glutamate (R02199, EC 2.6.1.42). Catalysed by branched-chain amino acid aminotransferase: BZZ01_09785, BZZ01_14150.

Reaction sequence 4
1. L-Glutamate <=> L-Glutamyl-tRNA(Glu). tRNA(Glu) + L-Glutamate + ATP <=> L-Glutamyl-tRNA(Glu) + Diphosphate + AMP (R05578, EC 6.1.1.17). Catalysed by glutamyl-tRNA synthetase: BZZ01_31470.
2. L-Glutamyl-tRNA(Glu) <=> (S)-4-Amino-5-oxopentanoate. L-Glutamyl-tRNA(Glu) + NADPH + H+ <=> (S)-4-Amino-5-oxopentanoate + tRNA(Glu) + NADP+ (R04109, EC 1.2.1.70). Catalysed by glutamyl-tRNA reductase: BZZ01_10360, BZZ01_12130, BZZ01_20795.
3. (S)-4-Amino-5-oxopentanoate <=> 5-Aminolevulinate. 5-Aminolevulinate <=> (S)-4-Amino-5-oxopentanoate (R02272, EC 5.4.3.8). Catalysed by glutamate-1-semialdehyde 2,1-aminomutase: BZZ01_05605, BZZ01_10410, BZZ01_15460.
4. 5-Aminolevulinate <=> Porphobilinogen. 2 5-Aminolevulinate <=> Porphobilinogen + 2 H2O (R00036, EC 4.2.1.24). Catalysed by porphobilinogen synthase: BZZ01_10350, BZZ01_29970.
5. Porphobilinogen <=> Hydroxymethylbilane. 4 Porphobilinogen + H2O <=> Hydroxymethylbilane + 4 Ammonia (R00084, EC 2.5.1.61). Catalysed by hydroxymethylbilane synthase: BZZ01_10345, BZZ01_12160, BZZ01_22065.
6. Hydroxymethylbilane <=> Uroporphyrinogen III. Hydroxymethylbilane <=> Uroporphyrinogen III + H2O (R03165, EC 4.2.1.75). Catalysed by uroporphyrinogen-III synthase: BZZ01_23730; uroporphyrinogen III methyltransferase / synthase: BZZ01_25570.
7. Uroporphyrinogen III <=> Coproporphyrinogen III. Uroporphyrinogen III <=> Coproporphyrinogen III + 4 CO2 (R03197, EC 4.1.1.37). Catalysed by uroporphyrinogen decarboxylase: BZZ01_00825, BZZ01_10340.
8. Coproporphyrinogen III <=> Protoporphyrinogen IX. Coproporphyrinogen III + Oxygen <=> Protoporphyrinogen IX + 2 CO2 + 2 H2O (R03220, EC 1.3.3.3). Catalysed by coproporphyrinogen III oxidase: BZZ01_10380, BZZ01_10395, BZZ01_12100, BZZ01_21085. Alternatively: Coproporphyrinogen III + 2 S-Adenosyl-L-methionine <=> Protoporphyrinogen IX + 2 CO2 + 2 L-Methionine + 2 5'-Deoxyadenosine (R06895, EC 1.3.98.3). Catalysed by oxygen-independent coproporphyrinogen III oxidase: BZZ01_14355.
9. Protoporphyrinogen IX => Protoporphyrin. Protoporphyrinogen IX + 3 Acceptor <=> Protoporphyrin + 3 Reduced acceptor (R12605, EC 1.3.99.-). Catalysed by protoporphyrinogen IX oxidase: BZZ01_21270.
10. Protoporphyrin <=> Heme. Protoporphyrin + Fe2+ <=> Heme + 2 H+ (R00310, EC 4.98.1.1). Catalysed by protoporphyrin/coproporphyrin ferrochelatase: BZZ01_14135, BZZ01_19305.

Reaction sequence 5 (genes listed for only part of it)
1. Chorismate <=> Isochorismate (R01717, EC 5.4.4.2). Catalysed by menaquinone-specific isochorismate synthase: BZZ01_26800.
2. Isochorismate <=> 2-Succinyl-5-enolpyruvyl-6-hydroxy-3-cyclohexene-1-carboxylate. Isochorismate + 2-Oxoglutarate <=> 2-Succinyl-5-enolpyruvyl-6-hydroxy-3-cyclohexene-1-carboxylate + CO2 (R08165, EC 2.2.1.9). Catalysed by 2-succinyl-5-enolpyruvyl-6-hydroxy-3-cyclohexene-1-carboxylate synthase: BZZ01_27170.
3. 2-Succinyl-5-enolpyruvyl-6-hydroxy-3-cyclohexene-1-carboxylate <=> (1R,6R)-6-Hydroxy-2-succinylcyclohexa-2,4-diene-1-carboxylate. 2-Succinyl-5-enolpyruvyl-6-hydroxy-3-cyclohexene-1-carboxylate <=> (1R,6R)-6-Hydroxy-2-succinylcyclohexa-2,4-diene-1-carboxylate + Pyruvate (R08166, EC 4.2.99.20). Catalysed by 2-succinyl-6-hydroxy-2,4-cyclohexadiene-1-carboxylate synthase: BZZ01_27585.
4. (1R,6R)-6-Hydroxy-2-succinylcyclohexa-2,4-diene-1-carboxylate <=> 2-Succinylbenzoate. 2-Succinylbenzoate + H2O <=> (1R,6R)-6-Hydroxy-2-succinylcyclohexa-2,4-diene-1-carboxylate (R04031, EC 4.2.1.113). Catalysed by o-succinylbenzoate synthase: BZZ01_26790.
5. 2-Succinylbenzoate <=> 2-Succinylbenzoyl-CoA. ATP + 2-Succinylbenzoate + CoA <=> AMP + Diphosphate + 2-Succinylbenzoyl-CoA (R04030, EC 6.2.1.26). Catalysed by o-succinylbenzoate---CoA ligase: BZZ01_26785.
6. 2-Succinylbenzoyl-CoA <=> 1,4-Dihydroxy-2-naphthoyl-CoA. 2-Succinylbenzoyl-CoA <=> 1,4-Dihydroxy-2-naphthoyl-CoA + H2O (R07263, EC 4.1.3.36). Catalysed by naphthoate synthase: BZZ01_26235.
7. 1,4-Dihydroxy-2-naphthoyl-CoA <=> 1,4-Dihydroxy-2-naphthoate. 1,4-Dihydroxy-2-naphthoyl-CoA + H2O <=> 1,4-Dihydroxy-2-naphthoate + CoA (R07262, EC 3.1.2.28). Catalysed by 1,4-dihydroxy-2-naphthoyl-CoA hydrolase: BZZ01_26780.
8. 1,4-Dihydroxy-2-naphthoate => 2-Carboxy-1,4-naphthoquinone. Reaction R12254. No gene is listed for this step.
9. 2-Carboxy-1,4-naphthoquinone + Phytyl diphosphate <=> 2-Phytyl-1,4-naphthoquinone. Phytyl diphosphate + 2-Carboxy-1,4-naphthoquinone <=> 2-Phytyl-1,4-naphthoquinone + Diphosphate + CO2 (R12255, EC 2.5.1.130). Catalysed by 2-carboxy-1,4-naphthoquinone phytyltransferase: BZZ01_26795.
10. 2-Phytyl-1,4-naphthoquinone <=> Demethylphylloquinol. 2-Phytyl-1,4-naphthoquinone + NADPH + H+ <=> Demethylphylloquinol + NADP+ (R11061, EC 1.6.5.12). Catalysed by demethylphylloquinone reductase: BZZ01_13585.
11. Demethylphylloquinol <=> Phylloquinol. Demethylphylloquinol + S-Adenosyl-L-methionine <=> Phylloquinol + S-Adenosyl-L-homocysteine (R04994, EC 2.1.1.329). Catalysed by demethylphylloquinol methyltransferase: BZZ01_18990.

Reaction sequence 6
1. D-Glyceraldehyde 3-phosphate + Pyruvate <=> 1-Deoxy-D-xylulose 5-phosphate. Pyruvate + D-Glyceraldehyde 3-phosphate <=> 1-Deoxy-D-xylulose 5-phosphate + CO2 (R05636, EC 2.2.1.7). Catalysed by 1-deoxy-D-xylulose-5-phosphate synthase: BZZ01_00190, BZZ01_23155.
2. 1-Deoxy-D-xylulose 5-phosphate <=> 2-C-Methyl-D-erythritol 4-phosphate. 2-C-Methyl-D-erythritol 4-phosphate + NADP+ <=> 1-Deoxy-D-xylulose 5-phosphate + NADPH + H+ (R05688, EC 1.1.1.267). Catalysed by 1-deoxy-D-xylulose-5-phosphate reductoisomerase: BZZ01_00240, BZZ01_24740.
3. 2-C-Methyl-D-erythritol 4-phosphate <=> 4-(Cytidine 5'-diphospho)-2-C-methyl-D-erythritol. 2-C-Methyl-D-erythritol 4-phosphate + CTP <=> 4-(Cytidine 5'-diphospho)-2-C-methyl-D-erythritol + Diphosphate (R05633, EC 2.7.7.60). Catalysed by 2-C-methyl-D-erythritol 4-phosphate cytidylyltransferase: BZZ01_29585.
4. 4-(Cytidine 5'-diphospho)-2-C-methyl-D-erythritol <=> 2-Phospho-4-(cytidine 5'-diphospho)-2-C-methyl-D-erythritol. 4-(Cytidine 5'-diphospho)-2-C-methyl-D-erythritol + ATP <=> 2-Phospho-4-(cytidine 5'-diphospho)-2-C-methyl-D-erythritol + ADP (R05634, EC 2.7.1.148). Catalysed by 4-diphosphocytidyl-2-C-methyl-D-erythritol kinase: BZZ01_00230, BZZ01_19410.
5. 2-Phospho-4-(cytidine 5'-diphospho)-2-C-methyl-D-erythritol <=> 2-C-Methyl-D-erythritol 2,4-cyclodiphosphate. 2-Phospho-4-(cytidine 5'-diphospho)-2-C-methyl-D-erythritol <=> 2-C-Methyl-D-erythritol 2,4-cyclodiphosphate + CMP (R05637, EC 4.6.1.12). Catalysed by 2-C-methyl-D-erythritol 2,4-cyclodiphosphate synthase: BZZ01_24430.
6. 2-C-Methyl-D-erythritol 2,4-cyclodiphosphate <=> 1-Hydroxy-2-methyl-2-butenyl 4-diphosphate. 2-C-Methyl-D-erythritol 2,4-cyclodiphosphate + 2 Reduced ferredoxin <=> 1-Hydroxy-2-methyl-2-butenyl 4-diphosphate + H2O + 2 Oxidized ferredoxin (R08689, EC 1.17.7.1). Catalysed by (E)-4-hydroxy-3-methylbut-2-enyl-diphosphate synthase: BZZ01_00195, BZZ01_29555. Alternatively: 1-Hydroxy-2-methyl-2-butenyl 4-diphosphate + H2O + Oxidized flavodoxin <=> 2-C-Methyl-D-erythritol 2,4-cyclodiphosphate + Reduced flavodoxin (R10859, EC 1.17.7.3). Catalysed by (E)-4-hydroxy-3-methylbut-2-enyl-diphosphate synthase: BZZ01_00195, BZZ01_29555.
7. 1-Hydroxy-2-methyl-2-butenyl 4-diphosphate <=> Isopentenyl diphosphate. 1-Hydroxy-2-methyl-2-butenyl 4-diphosphate + 2 Reduced ferredoxin + 2 H+ <=> Isopentenyl diphosphate + 2 Oxidized ferredoxin + H2O (R05884, EC 1.17.7.4). Catalysed by 4-hydroxy-3-methylbut-2-en-1-yl diphosphate reductase: BZZ01_00220, BZZ01_07660.
8. Isopentenyl diphosphate <=> Dimethylallyl diphosphate (R01123, EC 5.3.3.2). Catalysed by isopentenyl-diphosphate Delta-isomerase: BZZ01_26330.

Reaction sequence 7
1. L-Aspartate <=> 4-Phospho-L-aspartate. ATP + L-Aspartate <=> ADP + 4-Phospho-L-aspartate (R00480, EC 2.7.2.4). Catalysed by aspartate kinase: BZZ01_06290.
2. 4-Phospho-L-aspartate <=> L-Aspartate 4-semialdehyde. L-Aspartate 4-semialdehyde + Orthophosphate + NADP+ <=> 4-Phospho-L-aspartate + NADPH + H+ (R02291, EC 1.2.1.11). Catalysed by aspartate-semialdehyde dehydrogenase: BZZ01_17970.
3. L-Aspartate 4-semialdehyde <=> (2S,4S)-4-Hydroxy-2,3,4,5-tetrahydrodipicolinate. L-Aspartate 4-semialdehyde + Pyruvate <=> (2S,4S)-4-Hydroxy-2,3,4,5-tetrahydrodipicolinate + H2O (R10147, EC 4.3.3.7). Catalysed by 4-hydroxy-tetrahydrodipicolinate synthase: BZZ01_17965.
4. (2S,4S)-4-Hydroxy-2,3,4,5-tetrahydrodipicolinate <=> 2,3,4,5-Tetrahydrodipicolinate. 2,3,4,5-Tetrahydrodipicolinate + NAD+ + H2O <=> (2S,4S)-4-Hydroxy-2,3,4,5-tetrahydrodipicolinate + NADH + H+ (R04198, EC 1.17.1.8). Catalysed by 4-hydroxy-tetrahydrodipicolinate reductase: BZZ01_29850. Alternatively: 2,3,4,5-Tetrahydrodipicolinate + NADP+ + H2O <=> (2S,4S)-4-Hydroxy-2,3,4,5-tetrahydrodipicolinate + NADPH + H+ (R04199, EC 1.17.1.8). Catalysed by 4-hydroxy-tetrahydrodipicolinate reductase: BZZ01_29850.
5. 2,3,4,5-Tetrahydrodipicolinate <=> LL-2,6-Diaminoheptanedioate. LL-2,6-Diaminoheptanedioate + 2-Oxoglutarate <=> 2,3,4,5-Tetrahydrodipicolinate + L-Glutamate + H2O (R07613, EC 2.6.1.83). Catalysed by LL-diaminopimelate aminotransferase: BZZ01_00930, BZZ01_11640, BZZ01_24620.
6. LL-2,6-Diaminoheptanedioate <=> meso-2,6-Diaminoheptanedioate (R02735, EC 5.1.1.7). Catalysed by diaminopimelate epimerase: BZZ01_05400.
7. meso-2,6-Diaminoheptanedioate <=> L-Lysine. meso-2,6-Diaminoheptanedioate <=> L-Lysine + CO2 (R00451, EC 4.1.1.20). Catalysed by diaminopimelate decarboxylase: BZZ01_12680, BZZ01_17300.

Reaction sequence 8
1. Chorismate <=> Anthranilate. Chorismate + Ammonia <=> Anthranilate + Pyruvate + H2O (R00985, EC 4.1.3.27). Catalysed by anthranilate synthase component I: BZZ01_22645; anthranilate synthase component II: BZZ01_31385; anthranilate synthase: BZZ01_32340. Alternatively: Chorismate + L-Glutamine <=> Anthranilate + Pyruvate + L-Glutamate (R00986, EC 4.1.3.27). Catalysed by anthranilate synthase component I: BZZ01_22645; anthranilate synthase component II: BZZ01_31385; anthranilate synthase: BZZ01_32340.
2. Anthranilate <=> N-(5-Phospho-D-ribosyl)anthranilate. N-(5-Phospho-D-ribosyl)anthranilate + Diphosphate <=> Anthranilate + 5-Phospho-alpha-D-ribose 1-diphosphate (R01073, EC 2.4.2.18). Catalysed by anthranilate phosphoribosyltransferase: BZZ01_32360.
3. N-(5-Phospho-D-ribosyl)anthranilate <=> 1-(2-Carboxyphenylamino)-1-deoxy-D-ribulose 5-phosphate (R03509, EC 5.3.1.24). Catalysed by phosphoribosylanthranilate isomerase: BZZ01_15005.
4. 1-(2-Carboxyphenylamino)-1-deoxy-D-ribulose 5-phosphate <=> Indoleglycerol phosphate. 1-(2-Carboxyphenylamino)-1-deoxy-D-ribulose 5-phosphate <=> Indoleglycerol phosphate + CO2 + H2O (R03508, EC 4.1.1.48). Catalysed by indole-3-glycerol phosphate synthase: BZZ01_08275, BZZ01_32345.
5. Indoleglycerol phosphate <=> L-Tryptophan. L-Serine + Indoleglycerol phosphate <=> L-Tryptophan + D-Glyceraldehyde 3-phosphate + H2O (R02722, EC 4.2.1.20). Catalysed by tryptophan synthase alpha chain: BZZ01_32350; tryptophan synthase beta chain: BZZ01_01060, BZZ01_05975, BZZ01_32355.

Reaction sequence 9
1. L-Aspartate <=> 4-Phospho-L-aspartate. Reaction R00480 (BZZ01_06290), as in step 1 of reaction sequence 7.
2. 4-Phospho-L-aspartate <=> L-Aspartate 4-semialdehyde. Reaction R02291 (BZZ01_17970), as in step 2 of reaction sequence 7.
3. L-Aspartate 4-semialdehyde <=> L-Homoserine. L-Homoserine + NAD+ <=> L-Aspartate 4-semialdehyde + NADH + H+ (R01773, EC 1.1.1.3). Catalysed by homoserine dehydrogenase: BZZ01_01805. Alternatively: L-Homoserine + NADP+ <=> L-Aspartate 4-semialdehyde + NADPH + H+ (R01775, EC 1.1.1.3). Catalysed by homoserine dehydrogenase: BZZ01_01805.
4. L-Homoserine <=> O-Phospho-L-homoserine. ATP + L-Homoserine <=> ADP + O-Phospho-L-homoserine (R01771, EC 2.7.1.39). Catalysed by homoserine kinase: BZZ01_30765.
5. O-Phospho-L-homoserine <=> L-Threonine. O-Phospho-L-homoserine + H2O <=> L-Threonine + Orthophosphate (R01466, EC 4.2.3.1). Catalysed by threonine synthase: BZZ01_00650, BZZ01_08570.

Reaction sequence 10
1. D-Glucose 1-phosphate <=> ADP-glucose. ATP + D-Glucose 1-phosphate <=> Diphosphate + ADP-glucose (R00948, EC 2.7.7.27). Catalysed by glucose-1-phosphate adenylyltransferase: BZZ01_15945.
2. ADP-glucose <=> Amylose. ADP-glucose + Amylose <=> ADP + Amylose (R02421, EC 2.4.1.21). Catalysed by starch synthase: BZZ01_22070, BZZ01_23720.
3. Amylose <=> Starch (R02110, EC 2.4.1.18). Catalysed by 1,4-alpha-glucan branching enzyme: BZZ01_15390; 1,4-alpha-glucan branching enzyme: BZZ01_27745.
4. Starch <=> Maltodextrin. Starch + n H2O <=> (n+1) Maltodextrin (R11261, EC 3.2.1.68). Catalysed by isoamylase: BZZ01_00490, BZZ01_03450, BZZ01_07735.
5. Maltodextrin <=> 1-alpha-D-[(1->4)-alpha-D-Glucosyl](n-1)-alpha-D-glucopyranoside (R01824, EC 5.4.99.15). Catalysed by (1->4)-alpha-D-glucan 1-alpha-D-glucosylmutase: BZZ01_07745.
6. 1-alpha-D-[(1->4)-alpha-D-Glucosyl](n-1)-alpha-D-glucopyranoside <=> alpha,alpha-Trehalose. 1-alpha-D-[(1->4)-alpha-D-Glucosyl](n-1)-alpha-D-glucopyranoside + H2O <=> alpha,alpha-Trehalose + Maltodextrin (R11256, EC 3.2.1.141). Catalysed by maltooligosyltrehalose trehalohydrolase: BZZ01_07740.

Reaction sequence 11
1. Ammonia <=> L-Glutamine. ATP + L-Glutamate + Ammonia <=> ADP + Orthophosphate + L-Glutamine (R00253, EC 6.3.1.2). Catalysed by glutamine synthetase: BZZ01_18945, BZZ01_23985.
2. L-Glutamine <=> Carbamoyl phosphate. 2 ATP + L-Glutamine + HCO3- + H2O <=> 2 ADP + Orthophosphate + L-Glutamate + Carbamoyl phosphate (R00575, EC 6.3.5.5). Catalysed by carbamoyl-phosphate synthase large subunit: BZZ01_17305, carB (BZZ01_25165); carbamoyl-phosphate synthase small subunit: BZZ01_23285.
3. Carbamoyl phosphate <=> L-Citrulline. Carbamoyl phosphate + L-Ornithine <=> Orthophosphate + L-Citrulline (R01398, EC 2.1.3.3). Catalysed by ornithine carbamoyltransferase: BZZ01_26395.
4. L-Citrulline <=> N-(L-Arginino)succinate. ATP + L-Citrulline + L-Aspartate <=> AMP + Diphosphate + N-(L-Arginino)succinate (R01954, EC 6.3.4.5). Catalysed by argininosuccinate synthase: BZZ01_31250.
5. N-(L-Arginino)succinate <=> L-Arginine. N-(L-Arginino)succinate <=> Fumarate + L-Arginine (R01086, EC 4.3.2.1). Catalysed by argininosuccinate lyase: BZZ01_24470.
6. L-Arginine <=> CO2 + Ammonia. L-Arginine + 2 H2O <=> L-Ornithine + CO2 + 2 Ammonia (R13308, EC 3.5.3.27). Catalysed by arginine dihydrolase / ornithine cyclodeaminase: BZZ01_06165.

Reaction sequence 12 (genes listed for only part of it)
1. Acetyl-CoA + Oxaloacetate <=> Citrate. Citrate + CoA <=> Acetyl-CoA + H2O + Oxaloacetate (R00351, EC 2.3.3.5). Catalysed by 2-methylcitrate synthase: BZZ01_30580.
2. Citrate <=> cis-Aconitate. Citrate <=> cis-Aconitate + H2O (R01325, EC 4.2.1.3). Catalysed by aconitate hydratase 2 / 2-methylisocitrate dehydratase: BZZ01_08920.
3. cis-Aconitate <=> Isocitrate. Isocitrate <=> cis-Aconitate + H2O (R01900, EC 4.2.1.3). Catalysed by aconitate hydratase 2 / 2-methylisocitrate dehydratase: BZZ01_08920.
4. Isocitrate <=> Glyoxylate. Isocitrate <=> Succinate + Glyoxylate (R00479, EC 4.1.3.1). Catalysed by isocitrate/methylisocitrate lyase: BZZ01_22745.
5. Acetyl-CoA + Glyoxylate => (S)-Malate. Reaction R00472 or R00473 then R10612. No gene is listed for this step.
6. (S)-Malate <=> Oxaloacetate. (S)-Malate + NAD+ <=> Oxaloacetate + NADH + H+ (R00342, EC 1.1.1.37). Catalysed by malate dehydrogenase: BZZ01_32565.

Reaction sequence 13
1. 3-Methyl-2-oxobutanoic acid + Acetyl-CoA <=> alpha-Isopropylmalate. alpha-Isopropylmalate + CoA <=> Acetyl-CoA + 3-Methyl-2-oxobutanoic acid + H2O (R01213, EC 2.3.3.13). Catalysed by 2-isopropylmalate synthase: BZZ01_07990, BZZ01_14005, BZZ01_21000.
2. alpha-Isopropylmalate <=> (2R,3S)-3-Isopropylmalate. alpha-Isopropylmalate <=> 2-Isopropylmaleate + H2O (R03968, EC 4.2.1.33). Catalysed by 3-isopropylmalate/(R)-2-methylmalate dehydratase large subunit: BZZ01_00985, BZZ01_03725; 3-isopropylmalate/(R)-2-methylmalate dehydratase small subunit: BZZ01_02150, BZZ01_03720. Then: (2R,3S)-3-Isopropylmalate <=> 2-Isopropylmaleate + H2O (R04001, EC 4.2.1.33). Catalysed by 3-isopropylmalate/(R)-2-methylmalate dehydratase large subunit: BZZ01_00985, BZZ01_03725; 3-isopropylmalate/(R)-2-methylmalate dehydratase small subunit: BZZ01_02150, BZZ01_03720.
3. (2R,3S)-3-Isopropylmalate => 4-Methyl-2-oxopentanoate. (2R,3S)-3-Isopropylmalate + NAD+ <=> (2S)-2-Isopropyl-3-oxosuccinate + NADH + H+ (R04426, EC 1.1.1.85). Catalysed by 3-isopropylmalate dehydrogenase: BZZ01_26050. Then: 4-Methyl-2-oxopentanoate + CO2 <=> (2S)-2-Isopropyl-3-oxosuccinate (R01652). Non-enzymatic.

Reaction sequence 14
1. D-Glucose 1-phosphate <=> dTDP-glucose. dTTP + D-Glucose 1-phosphate <=> Diphosphate + dTDP-glucose (R02328, EC 2.7.7.24). Catalysed by glucose-1-phosphate thymidylyltransferase: BZZ01_06995, BZZ01_10335, BZZ01_20570.
2. dTDP-glucose <=> dTDP-4-oxo-6-deoxy-D-glucose. dTDP-glucose <=> dTDP-4-oxo-6-deoxy-D-glucose + H2O (R06513, EC 4.2.1.46). Catalysed by dTDP-glucose 4,6-dehydratase: BZZ01_07000, BZZ01_10330, BZZ01_12165.
3. dTDP-4-oxo-6-deoxy-D-glucose <=> dTDP-4-dehydro-beta-L-rhamnose (R06514, EC 5.1.3.13). Catalysed by dTDP-4-dehydrorhamnose 3,5-epimerase: BZZ01_02795, BZZ01_06990.
4. dTDP-4-dehydro-beta-L-rhamnose <=> dTDP-L-rhamnose. dTDP-L-rhamnose + NADP+ <=> dTDP-4-dehydro-beta-L-rhamnose + NADPH + H+ (R02777, EC 1.1.1.133). Catalysed by dTDP-4-dehydrorhamnose reductase: BZZ01_06570, BZZ01_06985, BZZ01_13770.

Reaction sequence 15
1. Lycopene <=> gamma-Carotene (R05341, EC 5.5.1.19). Catalysed by lycopene cyclase CruA: BZZ01_14015; lycopene cyclase CruP: BZZ01_16780.
2. gamma-Carotene <=> beta-Carotene (R03824, EC 5.5.1.19). Catalysed by lycopene cyclase CruA: BZZ01_14015; lycopene cyclase CruP: BZZ01_16780.
3. beta-Carotene <=> beta-Cryptoxanthin. beta-Carotene + 2 Reduced ferredoxin + H+ + Oxygen <=> beta-Cryptoxanthin + 2 Oxidized ferredoxin + H2O (R07558, EC 1.14.13.-). Catalysed by beta-carotene hydroxylase: BZZ01_22315.
4. beta-Cryptoxanthin <=> Zeaxanthin. beta-Cryptoxanthin + 2 Reduced ferredoxin + H+ + Oxygen <=> Zeaxanthin + 2 Oxidized ferredoxin + H2O (R07559, EC 1.14.13.-). Catalysed by beta-carotene hydroxylase: BZZ01_22315.

Reaction sequence 16
1. Dimethylallyl diphosphate + Isopentenyl diphosphate <=> Geranyl diphosphate. Dimethylallyl diphosphate + Isopentenyl diphosphate <=> Diphosphate + Geranyl diphosphate (R01658, EC 2.5.1.1). Catalysed by geranylgeranyl diphosphate synthase, type II: BZZ01_00200, BZZ01_17700.
2. Geranyl diphosphate + Isopentenyl diphosphate <=> trans,trans-Farnesyl diphosphate. Geranyl diphosphate + Isopentenyl diphosphate <=> Diphosphate + trans,trans-Farnesyl diphosphate (R02003, EC 2.5.1.10). Catalysed by geranylgeranyl diphosphate synthase, type II: BZZ01_00200, BZZ01_17700.
3. trans,trans-Farnesyl diphosphate + Isopentenyl diphosphate <=> Geranylgeranyl diphosphate. trans,trans-Farnesyl diphosphate + Isopentenyl diphosphate <=> Diphosphate + Geranylgeranyl diphosphate (R02061, EC 2.5.1.29). Catalysed by geranylgeranyl diphosphate synthase, type II: BZZ01_00200, BZZ01_17700.

Reaction sequence 17
1. D-Ribulose 1,5-bisphosphate <=> 2-Phosphoglycolate + 3-Phospho-D-glycerate. D-Ribulose 1,5-bisphosphate + Oxygen <=> 3-Phospho-D-glycerate + 2-Phosphoglycolate (R03140, EC 4.1.1.39). Catalysed by ribulose-bisphosphate carboxylase large chain: rbcL (BZZ01_13195); ribulose-bisphosphate carboxylase small chain: BZZ01_13185.
2. 2-Phosphoglycolate <=> Glycolate. 2-Phosphoglycolate + H2O <=> Glycolate + Orthophosphate (R01334, EC 3.1.3.18). Catalysed by phosphoglycolate phosphatase: BZZ01_28290, BZZ01_28710.
3. Glycolate + Oxygen <=> Glyoxylate + Hydrogen peroxide (R00475, EC 1.1.3.15). Catalysed by glycolate dehydrogenase FAD-linked subunit: BZZ01_28815; glycolate dehydrogenase FAD-binding subunit: BZZ01_16440; glycolate dehydrogenase iron-sulfur subunit: BZZ01_16445.
4. Hydrogen peroxide <=> Oxygen. 2 Hydrogen peroxide <=> Oxygen + 2 H2O (R00009, EC 1.11.1.6). Catalysed by catalase: BZZ01_12205.
5. From the product of step 3: Glyoxylate + L-Glutamate <=> 2-Oxoglutarate + Glycine. Glycine + 2-Oxoglutarate <=> Glyoxylate + L-Glutamate (R00372, EC 2.6.1.44). Catalysed by alanine-glyoxylate transaminase / serine-glyoxylate transaminase / serine-pyruvate transaminase: BZZ01_21685.
* Alternative to step 5: Glyoxylate => Glycine. L-Alanine + Glyoxylate <=> Pyruvate + Glycine (R00369, EC 2.6.1.44). Catalysed by alanine-glyoxylate transaminase / serine-glyoxylate transaminase / serine-pyruvate transaminase: BZZ01_21685.
6. Glycine <=> L-Serine. 5,10-Methylenetetrahydrofolate + Glycine + H2O <=> Tetrahydrofolate + L-Serine (R00945, EC 2.1.2.1). Catalysed by glycine hydroxymethyltransferase: glyA (BZZ01_30895).
7. L-Serine + Glyoxylate <=> Hydroxypyruvate + Glycine (R00588, EC 2.6.1.45). Catalysed by alanine-glyoxylate transaminase / serine-glyoxylate transaminase / serine-pyruvate transaminase: BZZ01_21685.
8. Hydroxypyruvate <=> D-Glycerate. D-Glycerate + NAD+ <=> Hydroxypyruvate + NADH + H+ (R01388, EC 1.1.1.26). Catalysed by glyoxylate reductase: BZZ01_23725.
9. D-Glycerate <=> 3-Phospho-D-glycerate. ATP + D-Glycerate <=> ADP + 3-Phospho-D-glycerate (R01514, EC 2.7.1.31). Catalysed by D-glycerate 3-kinase: BZZ01_14530.

The pathway described above: Biosynthesis of secondary metabolites - Nostocales cyanobacterium HT-58-2
KEGG pathway ncn01110
Class: Pathway map
